2014_05_13_model (marichards/methanococcus): Pyrimidine metabolism
Organism: an organism or community that the file does not name
28 reactions and 24 genes.
The model file names no subsystems; reactions are grouped by the subsystem or pathway that their identifiers have in BiGG, VMH, KEGG or MetaCyc, so a group may be only a fragment of its pathway.

reaction | equation | compartment | EC | gene rule | PMID
ATP:nucleoside-diphosphate phosphatransferase | ATP + dUDP <-> ADP + dUTP | cytosol | 2.7.4.6 | mmp0283 | -
dUTP nucleotidohydrolase | H2O + dUTP -> PPi + dUMP | cytosol | 3.6.1.19, 3.6.1.23 | mmp1075 | -
5,10-Methylenetetrahydrofolate:dUMP C-methyltransferase | dUMP + 5-10-Methylenetetrahydrofolate -> dTMP + Dihydrofolate | cytosol | 2.1.1.45 | mmp01379 or mmp0986 | -
ATP:dTMP phosphotransferase | ATP + dTMP <-> ADP + dTDP | cytosol | 2.7.4.12, 2.7.4.13, 2.7.4.9 | mmp1034 | -
ATP:nucleoside-diphosphate phosphatransferase | ATP + dTDP <-> ADP + TTP | cytosol | 2.7.4.6 | mmp0283 | -
Cytosine aminohydrolase | H + H2O + Cytosine -> NH3 + Uracil | cytosol | 3.5.4.1 | mmp0869 | -
UMP:pyrophosphate phosphoribosyltransferase | Uracil + PRPP -> PPi + UMP | cytosol | 2.4.2.9 | mmp0680 | -
ATP:nucleoside-phosphate phosphotransferase | ATP + UMP -> ADP + UDP | cytosol | 2.7.4.14, 2.7.4.22, 2.7.4.4 | mmp0385 | -
Uracil hydro-lyase (adding D-ribose 5-phosphate) | ribose-5-phosphate + Uracil -> H2O + Pseudouridine_5'-phosphate | cytosol | 3.2.-.-, 4.2.1.70 | mmp0268 | -
ATP:nucleoside-diphosphate phosphatransferase | ATP + UDP <-> ADP + UTP | cytosol | 2.7.4.6 | mmp0283 | -
UTP:ammonia ligase(ADP-forming) | ATP + NH3 + UTP <-> 2 H + Phosphate + ADP + CTP | cytosol | 6.3.4.2 | mmp0893 | -
ATP:nucleoside-diphosphate phosphatransferase | ATP + CDP <-> ADP + CTP | cytosol | 2.7.4.6 | mmp0283 | -
Ribonucleotide reductase: CTP | Reduced thioredoxin + CTP -> Oxidized thioredoxin + H2O + dCTP | cytosol | 1.17.4.2 | mmp0227 | -
ATP:nucleoside-diphosphate phosphatransferase | ATP + dCDP <-> ADP + dCTP | cytosol | 2.7.4.6 | mmp0283 | -
TRDR | H + Oxidized thioredoxin + NADPH <-> Reduced thioredoxin + NADP | cytosol | 1.6.4.5, 1.8.1.9 | mmp0959 | -
Ribonucleotide reductase: UTP | Reduced thioredoxin + UTP -> Oxidized thioredoxin + H2O + dUTP | cytosol | 1.17.4.2 | mmp0227 | -
UTP:ammonia ligase(ADP-forming) | H2O + ATP + L-Glutamine + UTP -> 2 H + Phosphate + ADP + CTP + L-Glutamate | cytosol | 6.3.4.2 | mmp0893 | -
P1,P4-Bis(5'-nucleosyl)-tetraphosphate nucleotidohydrolase | H2O + UppppU -> UMP + UTP | cytosol | 3.6.1.17 | mmp0331 | -
ATP:CMP phosphotransferase | ATP + dCMP <-> ADP + dCDP | cytosol | 2.7.4.14, 2.7.4.25 | mmp0626 | -
(S)-Dihydroorotate:oxygen oxidoreductase | S-Dihydroorotate + O2 -> H2O2 + Orotate | cytosol | 1.3.3.1, 1.3.98.1 | mmp0439 and mmp0919 | -
Orotidine-5'-phosphate:pyrophosphate phosphoribosyltransferase | PRPP + Orotate -> PPi + Orotidylic_acid | cytosol | 2.4.2.10 | mmp79 or mmp1492 | -
Orotidine-5'-phosphate carboxy-lyase | H + Orotidylic_acid -> CO2 + UMP | cytosol | 4.1.1.23 | mmp0602 | -
ATP:CMP phosphotransferase | ATP + CMP <-> ADP + CDP | cytosol | 2.7.4.14, 2.7.4.25 | mmp0626 | -
5-Methylcytosine aminohydrolase | H + H2O + 5-Methylcytosine -> NH3 + Thymine | cytosol | 3.5.4.1 | mmp0869 | -
(S)-Dihydroorotate amidohydrolase | H2O + S-Dihydroorotate <-> H + N-Carbamoyl-L-aspartate | cytosol | 3.5.2.3 | mmp1009 | -
Carbon-dioxide:L-glutamine amido-ligase (ADP-forming, | H2O + 2 ATP + H2CO3 + L-Glutamine -> H + Phosphate + 2 ADP + L-Glutamate + Carbamoylphosphate | cytosol | 6.3.5.5 | mmp1589 and mmp1013 | -
Carbamoyl-phosphate:L-aspartate carbamoyltransferase | L-Aspartate + Carbamoylphosphate -> 2 H + Phosphate + N-Carbamoyl-L-aspartate | cytosol | 2.1.3.2 | mmp1104 or mmp1659 | -
ITP:cytidine 5'-phosphotransferase | ITP + Cytidine <-> CMP + IDP | cytosol | 2.7.1.48 | mmp0626 | -

Genes: mmp0283, mmp1104, mmp1659, mmp0602, mmp0869, mmp0331, mmp1075, mmp0626, mmp0893, mmp0680, mmp0227, mmp0268, mmp0439, mmp0919, mmp1034, mmp01379, mmp0986, mmp1009, mmp1589, mmp1013, mmp0959, mmp79, mmp1492, mmp0385